Iron uptake and metabolism in an organism or community that the file does not name
Subsystem of AA2 (Toepfer-Lab/C7-maize-syncom), a genome-scale metabolic model of an organism or community that the file does not name. It holds 11 reactions and 11 genes.
The model file names no subsystems; reactions are grouped by the subsystem or pathway that their identifiers have in BiGG, VMH, KEGG or MetaCyc, so a group may be only a fragment of its pathway.

1. Carboxymycobactin transport via ton system  extracellular (CMCBTFtonex)
   Iron(III) chelated carboxymycobactin T (R=8 carbon, final carbon is carboxyl group) [extracellular space] + H+ [periplasm] → Iron(III) chelated carboxymycobactin T (R=8 carbon, final carbon is carboxyl group) [periplasm] + H+ [cytosol]
   Genes: WP_007876518.1 and WP_079212254.1 and WP_079213239.1

2. Carboxymycobactin transport via ABC system  periplasm (CMCBTFabcpp)
   ATP [cytosol] + Iron(III) chelated carboxymycobactin T (R=8 carbon, final carbon is carboxyl group) [periplasm] + H2O [cytosol] → ADP [cytosol] + Iron(III) chelated carboxymycobactin T (R=8 carbon, final carbon is carboxyl group) [cytosol] + H+ [cytosol] + Phosphate [cytosol]
   Genes: WP_064321863.1 and WP_079213712.1 and WP_079213955.1

3. Carboxymycobactin secretion  to periplasm (CMCBTFtpp)
   Carboxymycobactin T (R=8 carbon, final carbon is carboxyl group) [cytosol] + H+ [periplasm] → Carboxymycobactin T (R=8 carbon, final carbon is carboxyl group) [periplasm] + H+ [cytosol]

4. Carboxymycobactin secretion  to extracellular (CMCBTFtex)
   Carboxymycobactin T (R=8 carbon, final carbon is carboxyl group) [periplasm] + H+ [periplasm] → Carboxymycobactin T (R=8 carbon, final carbon is carboxyl group) [extracellular space] + H+ [cytosol]

5. Iron transport from ferric dicitrate via ABC system  periplasm (FE3DCIT2abcpp)
   ATP [cytosol] + Fe(III)dicitrate [periplasm] + H2O [cytosol] → ADP [cytosol] + Fe(III)dicitrate [cytosol] + H+ [cytosol] + Phosphate [cytosol]
   Genes: WP_064321863.1 and WP_079213712.1 and WP_079213955.1

6. Ferric dicitrate chelation (FE3DCITCH)
   2 Citrate + Iron (Fe3+) ⇌ Fe(III)dicitrate  (cytosol)
   Genes: none (spontaneous)

7. Ferric dicitrate reductase  fmn (FE3DCITR3)
   Reduced FMN + 2 Fe(III)dicitrate → 4 Citrate + 2 Fe2+ + FMN + 2 H+  (cytosol)
   Genes: WP_007873545.1

8. Ferrypioverdine  Pputida specific  Ton dependent transport (FE3PYOVD2tonex)
   Ferrypyoverdine P putida KT2440 specific [extracellular space] + H+ [periplasm] → Ferrypyoverdine P putida KT2440 specific [periplasm] + H+ [cytosol]
   Genes: (WP_007876518.1 and WP_079212254.1 and WP_079213239.1) or (WP_007876518.1 and WP_079212254.1 and WP_079213239.1 and WP_079213243.1)

9. Ferrypyoverdine  dissociation reduction  Pputida specific (FE3PYOVDDR2)
   2 Ferrypyoverdine P putida KT2440 specific + Reduced pyrroloquinoline-quinone ⇌ 2 Fe2+ + 2 H+ + Pyrroloquinoline-quinone + 2 Pyoverdine P putida specific  (periplasm)

10. Pyoverdine export system (PYOVD2tex)
   ATP [cytosol] + H2O [cytosol] + Pyoverdine P putida specific [periplasm] → ADP [cytosol] + H+ [cytosol] + Phosphate [cytosol] + Pyoverdine P putida specific [extracellular space]
   Genes: WP_064321028.1 and WP_105518890.1 and WP_247645031.1

11. Ferripyoverdine complex formation  P putida KT2440 specific (FE3PYOVDL2)
   Iron (Fe3+) + Pyoverdine P putida specific ⇌ Ferrypyoverdine P putida KT2440 specific  (extracellular space)
   Genes: none (spontaneous)